A KEGG organism pathway
Organism: Pseudomonas syringae CC1557 (Prokaryotes > Bacteria > other Gammaproteobacteria > Pseudomonas)
Genes are placed on KEGG's reference pathway by orthology. The organism may not use every step.

[Reaction sequence 1]
1. Pyruvate => (S)-2-Acetolactate. (S)-2-Acetolactate + CO2 <=> 2 Pyruvate (R00226, EC 2.2.1.6). Catalysed by acetolactate synthase I/II/III large subunit: N018_21460, N018_13915; acetolactate synthase I/III small subunit: N018_21455.
2. (S)-2-Acetolactate <=> 3-Hydroxy-3-methyl-2-oxobutanoic acid (R05071, EC 1.1.1.86). Catalysed by ketol-acid reductoisomerase: N018_21450.
3. 3-Hydroxy-3-methyl-2-oxobutanoic acid <=> (R)-2,3-Dihydroxy-3-methylbutanoate. (R)-2,3-Dihydroxy-3-methylbutanoate + NADP+ <=> 3-Hydroxy-3-methyl-2-oxobutanoic acid + NADPH + H+ (R04440, EC 1.1.1.86). Catalysed by ketol-acid reductoisomerase: N018_21450.
- Alternative to steps 2-3: (S)-2-Acetolactate => (R)-2,3-Dihydroxy-3-methylbutanoate. (R)-2,3-Dihydroxy-3-methylbutanoate + NADP+ <=> (S)-2-Acetolactate + NADPH + H+ (R04439, EC 1.1.1.86). Catalysed by ketol-acid reductoisomerase: N018_21450.
4. (R)-2,3-Dihydroxy-3-methylbutanoate => 3-Methyl-2-oxobutanoic acid. (R)-2,3-Dihydroxy-3-methylbutanoate <=> 3-Methyl-2-oxobutanoic acid + H2O (R04441, EC 4.2.1.9). Catalysed by dihydroxy-acid dehydratase: N018_23770.
5. 3-Methyl-2-oxobutanoic acid => L-Valine. L-Valine + 2-Oxoglutarate <=> 3-Methyl-2-oxobutanoic acid + L-Glutamate (R01214, EC 2.6.1.42). Catalysed by branched-chain amino acid aminotransferase: N018_19910.
6. New starting compound: 2-Oxobutanoate => (S)-2-Aceto-2-hydroxybutanoate. Pyruvate + 2-Oxobutanoate <=> (S)-2-Aceto-2-hydroxybutanoate + CO2 (R08648, EC 2.2.1.6). Catalysed by acetolactate synthase I/II/III large subunit: N018_21460, N018_13915; acetolactate synthase I/III small subunit: N018_21455.
7. (S)-2-Aceto-2-hydroxybutanoate <=> (R)-3-Hydroxy-3-methyl-2-oxopentanoate (R05069, EC 1.1.1.86). Catalysed by ketol-acid reductoisomerase: N018_21450.
8. (R)-3-Hydroxy-3-methyl-2-oxopentanoate <=> (R)-2,3-Dihydroxy-3-methylpentanoate. (R)-2,3-Dihydroxy-3-methylpentanoate + NADP+ <=> (R)-3-Hydroxy-3-methyl-2-oxopentanoate + NADPH + H+ (R05068, EC 1.1.1.86). Catalysed by ketol-acid reductoisomerase: N018_21450.
9. (R)-2,3-Dihydroxy-3-methylpentanoate => (S)-3-Methyl-2-oxopentanoic acid. (R)-2,3-Dihydroxy-3-methylpentanoate <=> (S)-3-Methyl-2-oxopentanoic acid + H2O (R05070, EC 4.2.1.9). Catalysed by dihydroxy-acid dehydratase: N018_23770.
10. (S)-3-Methyl-2-oxopentanoic acid => L-Isoleucine. L-Isoleucine + 2-Oxoglutarate <=> (S)-3-Methyl-2-oxopentanoic acid + L-Glutamate (R02199, EC 2.6.1.42). Catalysed by branched-chain amino acid aminotransferase: N018_19910.

[Reaction sequence 2]
1. 3-Methyl-2-oxobutanoic acid + Acetyl-CoA => alpha-Isopropylmalate. alpha-Isopropylmalate + CoA <=> Acetyl-CoA + 3-Methyl-2-oxobutanoic acid + H2O (R01213, EC 2.3.3.13). Catalysed by 2-isopropylmalate synthase: N018_19410.
2. alpha-Isopropylmalate <=> (2R,3S)-3-Isopropylmalate. alpha-Isopropylmalate <=> 2-Isopropylmaleate + H2O (R03968, EC 4.2.1.33). Catalysed by 3-isopropylmalate/(R)-2-methylmalate dehydratase large subunit: N018_09245; 3-isopropylmalate/(R)-2-methylmalate dehydratase small subunit: N018_09250. Then: (2R,3S)-3-Isopropylmalate <=> 2-Isopropylmaleate + H2O (R04001, EC 4.2.1.33). Catalysed by 3-isopropylmalate/(R)-2-methylmalate dehydratase large subunit: N018_09245; 3-isopropylmalate/(R)-2-methylmalate dehydratase small subunit: N018_09250.
3. (2R,3S)-3-Isopropylmalate => 4-Methyl-2-oxopentanoate. (2R,3S)-3-Isopropylmalate + NAD+ <=> (2S)-2-Isopropyl-3-oxosuccinate + NADH + H+ (R04426, EC 1.1.1.85). Catalysed by 3-isopropylmalate dehydrogenase: N018_09255. Then: 4-Methyl-2-oxopentanoate + CO2 <=> (2S)-2-Isopropyl-3-oxosuccinate (R01652). Non-enzymatic.

[Reaction sequence 3 (genes listed for only part of it)]
1. Pyruvate => (R)-2-Methylmalate. Reaction R07399. No gene is listed for this step.
2. (R)-2-Methylmalate => 2-Methylmaleate. (R)-2-Methylmalate <=> 2-Methylmaleate + H2O (R03896, EC 4.2.1.35). Catalysed by 3-isopropylmalate/(R)-2-methylmalate dehydratase large subunit: N018_09245; 3-isopropylmalate/(R)-2-methylmalate dehydratase small subunit: N018_09250.
3. 2-Methylmaleate => D-erythro-3-Methylmalate. 2-Methylmaleate + H2O <=> D-erythro-3-Methylmalate (R03898, EC 4.2.1.35). Catalysed by 3-isopropylmalate/(R)-2-methylmalate dehydratase large subunit: N018_09245; 3-isopropylmalate/(R)-2-methylmalate dehydratase small subunit: N018_09250.
4. D-erythro-3-Methylmalate => 2-Oxobutanoate. 2-Oxobutanoate + CO2 + NADH + H+ <=> D-erythro-3-Methylmalate + NAD+ (R00994, EC 1.1.1.85). Catalysed by 3-isopropylmalate dehydrogenase: N018_09255.

[Further reactions]
- L-Threonine => 2-Oxobutanoate. L-Threonine <=> 2-Oxobutanoate + Ammonia (R00996, EC 4.3.1.19). Catalysed by threonine dehydratase: N018_17905, N018_01200.
- 3-Methyl-2-oxobutanoic acid <=> L-Valine. L-Valine + Pyruvate <=> 3-Methyl-2-oxobutanoic acid + L-Alanine (R01215, EC 2.6.1.66). Catalysed by alanine-synthesizing transaminase: N018_07340.
- L-Leucine <=> 4-Methyl-2-oxopentanoate. L-Leucine + 2-Oxoglutarate <=> 4-Methyl-2-oxopentanoate + L-Glutamate (R01090, EC 2.6.1.42). Catalysed by branched-chain amino acid aminotransferase: N018_19910.

This pathway is Valine, leucine and isoleucine biosynthesis - Pseudomonas syringae CC1557.
KEGG pathway psyr00290
Class: Metabolism > Amino acid metabolism

[Modules complete in this genome]
- Valine/isoleucine biosynthesis, pyruvate => valine / 2-oxobutanoate => isoleucine (M00019)
- Isoleucine biosynthesis, threonine => 2-oxobutanoate => isoleucine (M00570)
- Leucine biosynthesis, 2-oxoisovalerate => 2-oxoisocaproate (M00432)
